RXN0569 (YiannisVasilas/Project): Reactions with no subsystem (part 1 of 2)
Organism: an organism or community that the file does not name
401 reactions and 389 genes.

1. bifunctional proline dehydrogenase/pyrroline-5-carboxylate dehydrogenase
   (S)-1-Pyrroline-5-carboxylate + 2 H2O + NADP ⇌ L-Glutamate + H + NADPH  (cytosol)

2. aspartate aminotransferase
   2-Oxoglutarate + L-Phenylalanine ⇌ L-Glutamate + Phenylpyruvate  (cytosol)
   Genes: 132_49 or 112_117 or 115_46 or 79_40 or 109_9 or 72_53 or 88_32 or 127_145

3. aspartate aminotransferase
   2-Oxoglutarate + L-erythro-4-Hydroxyglutamate + H ⇌ L-Glutamate + D-4-Hydroxy-2-oxoglutarate  (cytosol)
   Genes: 132_49 or 112_117 or 115_46 or 79_40 or 109_9 or 72_53 or 88_32 or 127_145

4. aminotransferase
   2-Oxoglutarate + beta-Alanine ⇌ L-Glutamate + 3-Oxopropanoate  (cytosol)
   Genes: 115_46 or 79_40 or 109_9 or 72_53 or 88_32 or 127_145

5. acetylornithine transaminase
   N-Acetylornithine + 2-Oxoglutarate ⇌ N-Acetyl-L-glutamate5-semialdehyde + L-Glutamate  (cytosol)
   Genes: 132_49 or 112_117 or 115_46 or 79_40 or 109_9 or 72_53 or 88_32 or 127_145

6. N-acetyl-gamma-glutamyl-phosphate reductase
   N-Acetyl-L-glutamate5-semialdehyde + NADP + Orthophosphate ⇌ N-Acetyl-L-glutamate5-phosphate + H + NADPH  (cytosol)
   Genes: 105_39 or 82_4 or 148_14

7. acetylornithine transaminase
   2-Oxoglutarate + N-Succinyl-LL-2,6-diaminoheptanedioate ⇌ L-Glutamate + N-Succinyl-2-L-amino-6-oxoheptanedioate  (cytosol)
   Genes: 79_40 or 88_32

8. Gamma-glutamyltransferase
   Glutathione + H2O ⇌ Cys-Gly + L-Glutamate  (cytosol)
   Genes: 112_128 or 85_6

9. cobyrinic acid a,c-diamide synthase
   2 ATP + 2 L-Glutamine + 2 H2O + Hydrogenobyrinate ⇌ 2 ADP + 2 L-Glutamate + 2 H + Hydrogenobyrinatea,cdiamide + 2 Orthophosphate  (cytosol)
   Genes: 112_46

10. GMP synthase
   ATP + L-Glutamine + H2O + Xanthosine5'-phosphate ⇌ AMP + L-Glutamate + GMP + 2 H + Diphosphate  (cytosol)
   Genes: 88_38 or 17_10 or 111_106 or 133_58 or 132_52 or 110_33 or 86_13 or 41_18

11. aminotransferase
   2-Oxoglutarate + 3-Aminoisobutyricacid ⇌ L-Glutamate + (S)-Methylmalonatesemialdehyde  (cytosol)
   Genes: 79_40 or 109_9 or 72_53 or 88_32

12. N6-(L-1,3-Dicarboxypropyl)-L-lysine:NAD+ oxidoreductase
   H2O + NAD + N6-(L-1,3-Dicarboxypropyl)-L-lysine ⇌ L-2-Aminoadipate 6-semialdehyde + L-Glutamate + H + NADH  (cytosol)

13. (5-Glutamyl)-peptide:amino-acid 5-glutamyltransferase
   H2O + R-S-Glutathione ⇌ L-Glutamate + R-S-Cysteinylglycine  (cytosol)
   Genes: 112_128 or 85_6

14. dTDP-3-amino-3,4,6-trideoxy-alpha-D-glucose transaminase
   L-Glutamate + dTDP-3-dehydro-4,6-dideoxy-alpha-D-glucose → 2-Oxoglutarate + dTDP-3-amino-3,4,6-trideoxy-alpha-D-glucose  (cytosol)
   Genes: 113_130 or 113_132

15. branched chain amino acid: 2-keto-4-methylthiobutyrate aminotransferase
   2-Oxoglutarate + D-Phenylalanine ⇌ D-Glutamate + Phenylpyruvate  (cytosol)
   Genes: 126_38 or 109_87 or 129_33

16. 2-oxoglutarate dehydrogenase E1 component
   2-Oxoglutarate + Thiamindiphosphate → CO2 + 3-Carboxy-1-hydroxypropyl-ThPP  (cytosol)
   Genes: 115_34 or 84_15 or 68_24

17. 2-oxoglutarate dehydrogenase E1 component
   2 H + 3-Carboxy-1-hydroxypropyl-ThPP + EnzymeN6-(lipoyl)lysine → [Dihydrolipoyllysine-residuesuccinyltransferase] + Thiamindiphosphate  (cytosol)
   Genes: 115_34 or 84_15 or 68_24

18. dihydrolipoamide acetyltransferase
   H + EnzymeN6-(dihydrolipoyl)lysine + Succinyl-CoA ⇌ CoA + [Dihydrolipoyllysine-residuesuccinyltransferase]  (cytosol)
   Genes: 115_34 or 111_239 or 68_24 or 68_23

19. Biomass (Photo)
   5.9e-05 2-Octaprenylphenol + 0.049752 5-Methyltetrahydrofolate + 5e-05 Acetyl-CoA + 0.831653 L-Alanyl-tRNA + 5.9e-05 S-Adenosyl-L-methionine + 0.000995 AMP + 0.437777 L-Arginyl-tRNA(Arg) + 0.144503 L-Asparaginyl-tRNA(Asn) + 0.339612 L-Aspartyl-tRNA(Asp) + 53.6466 ATP + 5.9e-05 Biotinyl-5'-AMP + 0.002783 Cardiolipin + 5.9e-05 CoA + 0.0612705 CTP + 0.0725563 L-Cysteinyl-tRNA(Cys) + 0.010573 dATP + 0.0234682 dCTP + 0.0105867 dGTP + 0.0236595 dTTP + 1e-05 FAD + 0.00299 D-Glucose1-phosphate + 0.407291 Glutaminyl-tRNA + 0.162794 L-Glutamyl-tRNA(Glu) + 0.562159 Glycyl-tRNA(Gly) + 5.9e-05 Glutathione + 0.063116 GTP + 5.9e-05 HemeO + 0.138406 L-Histidyl-tRNA(His) + 0.295103 L-Isoleucyl-tRNA(Ile) + 0.55972 L-Leucyl-tRNA + 0.00834 LPS + 0.169501 L-Lysyl-tRNA + 0.160965 L-Methionyl-tRNA + 0.0274 [GlcNAc-(1->4)-Mur2Ac(oyl-L-Ala-g-D-Glu-A2pm-D-Ala-D-Ala)]n- + 0.00317621 Bacteriochlorophylla + 5.9e-05 di-trans,poly-cis-Undecaprenyldiphosphate + 0.00142908 Spheroidene + 0.00214 NAD + 5e-05 NADH + 0.000129 NADP + 0.000398 NADPH + 0.044525 Phosphatidylcholine + 0.08905 Phosphatidylethanolamine + 0.100182 Phosphatidylglycerol + 0.207304 L-Phenylalanyl-tRNA(Phe) + 0.329247 L-Prolyl-tRNA(Pro) + 0.03483 Putrescine + 5.9e-05 Riboflavin + 0.278031 L-Seryl-tRNA(Ser) + 0.00697 Spermidine + 0.027828 Sulfoquinovosyldiacylglycerol + 3e-06 Succinyl-CoA + 5.9e-05 Thiamindiphosphate + 0.318272 L-Threonyl-tRNA(Thr) + 0.0640202 L-Tryptophanyl-tRNA(Trp) + 0.122553 L-Tyrosyl-tRNA(Tyr) + 0.029528 UTP + 0.459726 L-Valyl-tRNA(Val) → 53.6157 ADP + 53.6157 H2O + 53.6157 H + 53.6157 Orthophosphate + 0.28447 Diphosphate + 0.831653 tRNA(Ala) + 0.437777 tRNA(Arg) + 0.144503 tRNA(Asn) + 0.339612 tRNA(Asp) + 0.0725563 tRNA(Cys) + 0.407291 tRNA(Gln) + 0.162794 tRNA(Glu) + 0.562159 tRNA(Gly) + 0.138406 tRNA(His) + 0.295103 tRNA(Ile) + 0.55972 tRNA(Leu) + 0.169501 tRNA(Lys) + 0.160965 tRNA(Met) + 0.207304 tRNA(Phe) + 0.329247 tRNA(Pro) + 0.278031 tRNA(Ser) + 0.318272 tRNA(Thr) + 0.0640202 tRNA(Trp) + 0.122553 tRNA(Tyr) + 0.459726 tRNA(Val)  (cytosol)

20. glycyl-tRNA synthetase
   ATP + Glycine + tRNA(Gly) → AMP + Glycyl-tRNA(Gly) + Diphosphate  (cytosol)
   Genes: 110_16 or 110_14

21. Biomass (Aero)
   0.049752 5-Methyltetrahydrofolate + 5e-05 Acetyl-CoA + 0.817579 L-Alanyl-tRNA + 5.9e-05 S-Adenosyl-L-methionine + 0.000995 AMP + 0.430368 L-Arginyl-tRNA(Arg) + 0.142057 L-Asparaginyl-tRNA(Asn) + 0.333865 L-Aspartyl-tRNA(Asp) + 48.8796 ATP + 5.9e-05 Biotinyl-5'-AMP + 0.002407 Cardiolipin + 5.9e-05 CoA + 0.0907388 CTP + 0.0713284 L-Cysteinyl-tRNA(Cys) + 0.0185403 dATP + 0.0411528 dCTP + 0.0185643 dGTP + 0.0414882 dTTP + 1e-05 FAD + 0.00299 D-Glucose1-phosphate + 0.400398 Glutaminyl-tRNA + 0.160039 L-Glutamyl-tRNA(Glu) + 0.552645 Glycyl-tRNA(Gly) + 5.9e-05 Glutathione + 0.0934719 GTP + 5.9e-05 HemeO + 0.136063 L-Histidyl-tRNA(His) + 0.290109 L-Isoleucyl-tRNA(Ile) + 0.550248 L-Leucyl-tRNA + 0.00834 LPS + 0.166633 L-Lysyl-tRNA + 0.158241 L-Methionyl-tRNA + 0.0274 [GlcNAc-(1->4)-Mur2Ac(oyl-L-Ala-g-D-Glu-A2pm-D-Ala-D-Ala)]n- + 5.9e-05 di-trans,poly-cis-Undecaprenyldiphosphate + 6.76934e-05 Spheroidenone + 0.00214 NAD + 5e-05 NADH + 0.000129 NADP + 0.000398 NADPH + 0.038513 Phosphatidylcholine + 0.077027 Phosphatidylethanolamine + 0.086655 Phosphatidylglycerol + 0.203795 L-Phenylalanyl-tRNA(Phe) + 0.323675 L-Prolyl-tRNA(Pro) + 0.03483 Putrescine + 5.9e-05 Pyridoxalphosphate + 5.9e-05 Ubiquinone + 5.9e-05 Riboflavin + 0.273326 L-Seryl-tRNA(Ser) + 0.00697 Spermidine + 0.024071 Sulfoquinovosyldiacylglycerol + 3e-06 Succinyl-CoA + 5.9e-05 Thiamindiphosphate + 0.312886 L-Threonyl-tRNA(Thr) + 0.0629368 L-Tryptophanyl-tRNA(Trp) + 0.120479 L-Tyrosyl-tRNA(Tyr) + 0.0437295 UTP + 0.451946 L-Valyl-tRNA(Val) → 48.8341 ADP + 48.8341 H2O + 48.8341 H + 48.8341 Orthophosphate + 0.28447 Diphosphate + 0.817579 tRNA(Ala) + 0.430368 tRNA(Arg) + 0.142057 tRNA(Asn) + 0.333865 tRNA(Asp) + 0.0713284 tRNA(Cys) + 0.400398 tRNA(Gln) + 0.160039 tRNA(Glu) + 0.552645 tRNA(Gly) + 0.136063 tRNA(His) + 0.290109 tRNA(Ile) + 0.550248 tRNA(Leu) + 0.166633 tRNA(Lys) + 0.158241 tRNA(Met) + 0.203795 tRNA(Phe) + 0.323675 tRNA(Pro) + 0.273326 tRNA(Ser) + 0.312886 tRNA(Thr) + 0.0629368 tRNA(Trp) + 0.120479 tRNA(Tyr) + 0.451946 tRNA(Val)  (cytosol)

22. hydroxyacid-oxoacid transhydrogenase
   2-Oxoglutarate + beta-Hydroxy Butyric Acid ⇌ (R)-2-Hydroxyglutarate + Acetoacetate  (cytosol)

23. 2-hydroxyglutarate dehydrogenase
   (R)-2-Hydroxyglutarate + NAD ⇌ 2-Oxoglutarate + H + NADH  (cytosol)
   Genes: 87_15

24. acetyl-CoA:2-oxoglutarate C-acetyltransferase
   Acetyl-CoA + 2-Oxoglutarate + H2O → (R)-2-Hydroxybutane-1,2,4-tricarboxylate + CoA + H  (cytosol)
   Genes: 135_8 or 133_53 or 6_19 or 111_1

25. GDP-perosamine synthase
   2-Oxoglutarate + GDP-alpha-D-perosamine → GDP-4-dehydro-6-deoxy-D-mannose + L-Glutamate  (cytosol)
   Genes: 113_130 or 113_132

26. UDP-4-amino-4-deoxy-L-arabinose aminotransferase
   L-Glutamate + UDP-beta-L-threo-pentopyranos-4-ulose → 2-Oxoglutarate + UDP-4-amino-4-deoxy-beta-L-arabinose  (cytosol)
   Genes: 113_130 or 113_132

27. 3-dehydro-glucose-6-phosphate---glutamate transaminase
   2-Oxoglutarate + D-kanosamine 6-phosphate → L-Glutamate + 3-dehydro-D-glucose 6-phosphate  (cytosol)
   Genes: 113_130 or 113_132

28. UDP-2-acetamido-2-deoxy-ribo-hexuluronate aminotransferase
   L-Glutamate + UDP-2-acetamido-2-deoxy-alpha-D-ribo-hex-3-uluronate → 2-Oxoglutarate + UDP-2-acetamido-3-amino-2,3-dideoxy-alpha-D-glucuronate  (cytosol)
   Genes: 113_130 or 113_132

29. dTDP-4-amino-4,6-dideoxy-D-glucose transaminase
   2-Oxoglutarate + CoA + dTDP-4-acetamido-4,6-dideoxy-alpha-D-glucose → Acetyl-CoA + 4,6-Dideoxy-4-oxo-dTDP-D-glucose + L-Glutamate  (cytosol)
   Genes: 113_130 or 113_132

30. thiolase
   2 Acetyl-CoA ⇌ Acetoacetyl-CoA + CoA  (cytosol)
   Genes: 107_102 or 79_14 or 112_45 or 109_7 or 44_21

31. thiolase
   Acetyl-CoA + Octanoyl-CoA ⇌ 3-Oxodecanoyl-CoA + CoA  (cytosol)
   Genes: 107_102 or 79_14 or 112_45 or 109_7 or 44_21

32. 3-hydroxyacyl-CoA dehydrogenase / short chain enoyl-CoA hydratase
   (S)-Hydroxydecanoyl-CoA + NAD ⇌ 3-Oxodecanoyl-CoA + H + NADH  (cytosol)
   Genes: 74_20 or 118_14 or 79_15 or 112_44 or 74_27 or 44_20 or 74_28 or 87_27 or 113_90 or 103_1 or 107_89 or 69_49 or 109_8 or 127_113 or 127_52 or 128_54

33. thiolase
   Acetyl-CoA + Decanoyl-CoA ⇌ 3-Oxododecanoyl-CoA + CoA  (cytosol)
   Genes: 107_102 or 79_14 or 112_45 or 109_7 or 44_21

34. 3-hydroxyacyl-CoA dehydrogenase / short chain enoyl-CoA hydratase
   (S)-3-Hydroxydodecanoyl-CoA + NAD ⇌ 3-Oxododecanoyl-CoA + H + NADH  (cytosol)
   Genes: 74_20 or 118_14 or 79_15 or 112_44 or 74_27 or 44_20 or 74_28 or 87_27 or 113_90 or 103_1 or 107_89 or 69_49 or 109_8 or 127_113 or 127_52 or 128_54

35. thiolase
   Acetyl-CoA + Lauroyl-CoA ⇌ 3-Oxotetradecanoyl-CoA + CoA  (cytosol)
   Genes: 107_102 or 79_14 or 112_45 or 109_7 or 44_21

36. 3-hydroxyacyl-CoA dehydrogenase / short chain enoyl-CoA hydratase
   (S)-3-Hydroxytetradecanoyl-CoA + NAD ⇌ 3-Oxotetradecanoyl-CoA + H + NADH  (cytosol)
   Genes: 74_20 or 118_14 or 79_15 or 112_44 or 74_27 or 44_20 or 74_28 or 87_27 or 113_90 or 103_1 or 107_89 or 69_49 or 109_8 or 127_113 or 127_52 or 128_54

37. thiolase
   Acetyl-CoA + Tetradecanoyl-CoA ⇌ 3-Oxopalmitoyl-CoA + CoA  (cytosol)
   Genes: 107_102 or 79_14 or 112_45 or 109_7 or 44_21

38. 3-hydroxyacyl-CoA dehydrogenase / short chain enoyl-CoA hydratase
   (S)-3-Hydroxyhexadecanoyl-CoA + NAD ⇌ 3-Oxopalmitoyl-CoA + H + NADH  (cytosol)
   Genes: 74_20 or 118_14 or 79_15 or 112_44 or 74_27 or 44_20 or 74_28 or 87_27 or 113_90 or 103_1 or 107_89 or 69_49 or 109_8 or 127_113 or 127_52 or 128_54

39. thiolase
   3-Methylcrotonyl-CoA + Acetyl-CoA ⇌ CoA + 5-Methyl-3-oxo-4-hexenoyl-CoA  (cytosol)
   Genes: 107_102 or 79_14 or 112_45 or 109_7 or 44_21

40. 3-hydroxyacyl-CoA dehydrogenase / short chain enoyl-CoA hydratase
   3-Hydroxy-5-methylhex-4-enoyl-CoA + NAD ⇌ H + 5-Methyl-3-oxo-4-hexenoyl-CoA + NADH  (cytosol)
   Genes: 74_20 or 118_14 or 79_15 or 112_44 or 74_27 or 44_20 or 74_28 or 87_27 or 113_90 or 103_1 or 107_89 or 69_49 or 109_8 or 127_113 or 127_52 or 128_54

41. thiolase
   Acetyl-CoA + 5-Methylhex-4-enoyl-CoA ⇌ CoA + 7-Methyl-3-oxo-6-octenoyl-CoA  (cytosol)
   Genes: 107_102 or 79_14 or 112_45 or 109_7 or 44_21

42. acetyl-CoA hydrolase/transferase family protein
   Acetyl-CoA + H2O → Acetate + CoA + H  (cytosol)
   Genes: 141_25

43. acetylornithine deacetylase
   H2O + N-Acetyl-L-citrulline ⇌ Acetate + L-Citrulline  (cytosol)
   Genes: 66_15 or 114_23 or 83_55 or 129_44 or 109_96

44. UDP-3-O-[3-hydroxymyristoyl] N-acetylglucosamine deacetylase
   H2O + UDP-3-O-(3-hydroxytetradecanoyl)-N-acetylglucosamine ⇌ Acetate + UDP-3-O-(3-hydroxytetradecanoyl)-D-glucosamine  (cytosol)

45. (2S)-2-hydroxy-2-methylbutanedioate pyruvate-lyase
   Citramalate ⇌ Acetate + Pyruvate  (cytosol)

46. Butanoyl-CoA:acetate CoA-transferase
   Acetate + Butanoyl-CoA ⇌ Acetyl-CoA + Butanoic acid  (cytosol)
   Genes: 110_72 or 110_71

47. dTDP-3-amino-3,6-dideoxy-alpha-D-galactopyranose 3-N-acetyltransferase
   Acetyl-CoA + dTDP-3-amino-3,6-dideoxy-alpha-D-galactopyranose → CoA + dTDP-3-acetamido-3,6-dideoxy-alpha-D-galactopyranose  (cytosol)
   Genes: 113_128

48. UDP-2-acetamido-3-amino-2,3-dideoxy-glucuronate N-acetyltransferase
   Acetyl-CoA + UDP-2-acetamido-3-amino-2,3-dideoxy-alpha-D-glucuronate → CoA + UDP-2,3-diacetamido-2,3-dideoxy-alpha-D-glucuronate  (cytosol)
   Genes: 113_128

49. formate C-acetyltransferase
   Acetyl-CoA + Formate → CoA + Pyruvate  (cytosol)
   Genes: 12_19

50. L-alanine dehydrogenase
   H + NADPH + NH3 + Pyruvate → L-Alanine + H2O + NADP  (cytosol)
   Genes: 73_119 or 66_18

51. putative selenocysteine lyase
   Reducedferredoxin + H + Selenocysteine ⇌ L-Alanine + Oxidizedferredoxin + Selenide  (cytosol)
   Genes: 99_8 or 6_20

52. aminotransferase
   Pyruvate + Taurine ⇌ Sulfoacetaldehyde + L-Alanine  (cytosol)
   Genes: 112_117 or 109_9 or 72_53 or 127_145

53. sulfoacetaldehyde acetyltransferase
   Sulfoacetaldehyde + Orthophosphate → Acetylphosphate + H + Sulfite  (cytosol)
   Genes: 69_7

54. acylphosphatase
   Acetylphosphate + H2O → Acetate + Orthophosphate  (cytosol)
   Genes: 87_39

55. thiosulfate sulfurtransferase, rhodanese-like
   Mercaptopyruvate + Sulfite ⇌ Pyruvate + Thiosulfate  (cytosol)
   Genes: 127_85

56. lactate dehydrogenase
   FMN + H + (S)-Lactate ⇌ ReducedFMN + Pyruvate  (cytosol)
   Genes: 127_28

57. NADPH-dependent FMN reductase
   ReducedFMN + NADP ⇌ FMN + 2 H + NADPH  (cytosol)
   Genes: 113_5 or 65_46 or 65_2 or 128_9 or 133_60

58. RXN1318
   ReducedFMN + Oxygen → Dimethylbenzimidazole + D-Erythrose4-phosphate + H2O  (cytosol)

59. D-lactate dehydrogenase
   (R)-Lactate + NAD ⇌ H + NADH + Pyruvate  (cytosol)
   Genes: 81_39 or 111_149 or 86_11 or 138_11

60. acetolactate synthase
   CO2 + (S)-2-Acetolactate ⇌ H + 2 Pyruvate  (cytosol)
   Genes: 112_139 or 111_90 or 69_7 or 39_11 or 112_46 or 111_89 or 112_17

61. aldehyde dehydrogenase
   H2O + Methylglyoxal + NAD ⇌ 2 H + NADH + Pyruvate  (cytosol)
   Genes: 69_15 or 116_5 or 42_13 or 40_33 or 109_10 or 85_13 or 83_13 or 133_82 or 133_40 or 107_40 or 79_33

62. Thiosulfate/sulfite conversion
   Thiosulfate ⇌ Sulfur + Sulfite  (cytosol)

63. lipoyl synthase
   2 S-Adenosyl-L-methionine + 2 H + ProteinN6-(octanoyl)lysine + 2 Sulfur → 2 5'-Deoxyadenosine + 2 L-Methionine + ProteinN6-(lipoyl)lysine  (cytosol)
   Genes: 130_56 or 128_43

64. lipoyl synthase
   2 S-Adenosyl-L-methionine + 2 H + Octanoyl-[acp] + 2 Sulfur ⇌ 2 5'-Deoxyadenosine + 2 L-Methionine + Lipoyl-[acp]  (cytosol)
   Genes: 130_56 or 128_43

65. S-adenosylmethionine synthetase
   ATP + H2O + L-Methionine → S-Adenosyl-L-methionine + H + Orthophosphate + Diphosphate  (cytosol)
   Genes: 130_51

66. hydroxyneurosporene-O-methyltransferase
   S-Adenosyl-L-methionine + Demethylspheroidene ⇌ S-Adenosyl-L-homocysteine + Spheroidene  (cytosol)

67. hydroxyneurosporene-O-methyltransferase
   S-Adenosyl-L-methionine + Hydroxyneurosporene ⇌ S-Adenosyl-L-homocysteine + 3,4-Dihydrospheroidene  (cytosol)

68. hydroxyneurosporene-O-methyltransferase
   S-Adenosyl-L-methionine + 3',4'-Dihydrorhodovibrin ⇌ S-Adenosyl-L-homocysteine + 3,4,3',4'-Tetrahydrospirilloxanthin  (cytosol)

69. hydroxyneurosporene-O-methyltransferase
   S-Adenosyl-L-methionine + Hydroxyspirilloxanthin ⇌ S-Adenosyl-L-homocysteine + Spirilloxanthin  (cytosol)

70. hydroxyneurosporene-O-methyltransferase
   S-Adenosyl-L-methionine + 3,4-Dehydrorhodopin ⇌ S-Adenosyl-L-homocysteine + Anhydrorhodovibrin  (cytosol)

71. hydroxyneurosporene-O-methyltransferase
   S-Adenosyl-L-methionine + Rhodopin ⇌ S-Adenosyl-L-homocysteine + 3,4-Dihydroanhydrorhodovibrin  (cytosol)

72. S-adenosyl-L-homocysteine hydrolase
   S-Adenosyl-L-homocysteine + H2O ⇌ Adenosine + L-Homocysteine  (cytosol)
   Genes: 84_2

73. phosphatidylethanolamine N-methyltransferase / phosphatidyl-N-methylethanolamine N-methyltransferase
   S-Adenosyl-L-methionine + Phosphatidylethanolamine ⇌ Phosphatidyl-N-methylethanolamine + S-Adenosyl-L-homocysteine  (cytosol)
   Genes: 73_117 or 128_112

74. phosphatidylethanolamine N-methyltransferase / phosphatidyl-N-methylethanolamine N-methyltransferase
   Phosphatidyl-N-methylethanolamine + S-Adenosyl-L-methionine ⇌ S-Adenosyl-L-homocysteine + Phosphatidyl-N-dimethylethanolamine  (cytosol)

75. phosphatidylethanolamine N-methyltransferase / phosphatidyl-N-methylethanolamine N-methyltransferase
   S-Adenosyl-L-methionine + Phosphatidyl-N-dimethylethanolamine ⇌ S-Adenosyl-L-homocysteine + Phosphatidylcholine  (cytosol)

76. S-adenosylmethionine-diacylgycerolhomoserine-N-methlytransferase
   3 S-Adenosyl-L-methionine + Diacylglycerylhomoserine ⇌ 3 S-Adenosyl-L-homocysteine + Diacylglyceryl-N,N,N-trimethylhomoserine  (cytosol)

77. 3-demethylubiquinone-9 3-methyltransferase
   S-Adenosyl-L-methionine + 2-Octaprenyl-3-methyl-5-hydroxy-6-methoxy-1,4-benzoquinone ⇌ S-Adenosyl-L-homocysteine + Ubiquinone  (cytosol)
   Genes: 114_71

78. CDP-diacylglycerol-choline O-phosphatidyltransferase
   CDP-diacylglycerol + Choline ⇌ CMP + H + Phosphatidylcholine  (cytosol)
   Genes: 70_48

79. hydroxyneurosporene synthase
   H2O + 3,4-Dihydroanhydrorhodovibrin ⇌ 3',4'-Dihydrorhodovibrin  (cytosol)

80. hydroxyneurosporene synthase
   H2O + Anhydrorhodovibrin ⇌ Rhodovibrin  (cytosol)

81. methoxyneurosporene dehydrogenase (hydroxyneurosporene desaturase)
   FAD + Rhodovibrin ⇌ FADH2 + Hydroxyspirilloxanthin  (cytosol)

82. spheroidene monooxygenase
   2 Reducedferredoxin + 4 H + Spirilloxanthin + 2 Oxygen ⇌ 2 Oxidizedferredoxin + 3 H2O + 2-Ketospirilloxanthin  (cytosol)

83. spheroidene monooxygenase
   2 Reducedferredoxin + 4 H + 2-Ketospirilloxanthin + 2 Oxygen ⇌ 2 Oxidizedferredoxin + 3 H2O + 2,2'-Diketospirilloxanthin  (cytosol)

84. nitrogenase molybdenum-iron protein beta chain
   ATP + Reducedferredoxin + H2O + H + Acetylene ⇌ ADP + Oxidizedferredoxin + Ethylene + Orthophosphate  (cytosol)
   Genes: 6_28 or 6_27 or 6_29 or 115_72 or 58_1 or 66_41 or 6_31 or 6_30

85. RXN0511
   Reducedferredoxin + H + NAD ⇌ Oxidizedferredoxin + NADH  (cytosol)
   Genes: 128_126 or 127_100

86. RXN0627
   Reducedferredoxin + 2 H + Bacteriochlorophyllideb ⇌ Oxidizedferredoxin + Bacteriochlorophyllidea  (cytosol)

87. protochlorophyllide reductase iron-sulfur ATP-binding protein
   ATP + Reducedferredoxin + H2O + H + Protochlorophyllide ⇌ ADP + Chlorophyllidea + Oxidizedferredoxin + Orthophosphate  (cytosol)

88. 2-vinyl bacteriochlorophyllide hydratase
   Chlorophyllidea + H2O ⇌ 3-Hydroxyethylchlorophyllidea  (cytosol)

89. chlorophyllide reductase
   ATP + Reducedferredoxin + H2O + H + 3-Hydroxyethylchlorophyllidea ⇌ ADP + Oxidizedferredoxin + 3-Hydroxyethylbacteriochlorophyllidea + Orthophosphate  (cytosol)

90. chlorophyll synthesis pathway, BchC
   Oxidizedferredoxin + 3-Hydroxyethylbacteriochlorophyllidea ⇌ Reducedferredoxin + 2 H + Bacteriochlorophyllidea  (cytosol)

91. spheroidene monooxygenase
   2 Reducedferredoxin + 4 H + Spheroidene + 2 Oxygen → 2 Oxidizedferredoxin + 3 H2O + Spheroidenone  (cytosol)

92. chlorophyllide reductase
   ATP + Chlorophyllidea + Reducedferredoxin + H2O + H ⇌ ADP + Oxidizedferredoxin + 3-Vinylbacteriochlorophyllidea + Orthophosphate  (cytosol)

93. 4-hydroxy-3-methylbut-2-en-1-yl diphosphate synthase
   2-C-Methyl-D-erythritol2,4-cyclodiphosphate + Reducedferredoxin + H ⇌ Oxidizedferredoxin + 1-Hydroxy-2-methyl-2-butenyl4-diphosphate + H2O  (cytosol)
   Genes: 41_11

94. RXN1345
   Reducedferredoxin + 2 H + Hexadecanoyl-[acp] + Oxygen ⇌ Oxidizedferredoxin + 2 H2O + Hexadecenoyl-[acyl-carrierprotein]  (cytosol)

95. RXN1346
   Octadecanoyl-[acyl-carrierprotein] + Reducedferredoxin + 2 H + Oxygen ⇌ Oxidizedferredoxin + 2 H2O + (11E)-Octadecenoly-[acyl-carrierprotein]  (cytosol)

96. n_FA_ACPH4
   H2O + (11E)-Octadecenoly-[acyl-carrierprotein] ⇌ Acyl-carrierprotein + 2 H + (11E)-Octadecenoicacid  (cytosol)

97. 3-oxoacyl-[acyl-carrier-protein] synthase I
   Malonyl-[acyl-carrierprotein] + Hexadecanoyl-[acp] ⇌ Acyl-carrierprotein + CO2 + 3-Oxostearoyl-[acp]  (cytosol)
   Genes: 118_12 or 128_37 or 112_38

98. n_FA_ACPH
   H2O + Hexadecanoyl-[acp] ⇌ Acyl-carrierprotein + 2 H + Hexadecanoicacid  (cytosol)

99. lipoate-protein ligase B
   Apoprotein + Octanoyl-[acp] ⇌ Acyl-carrierprotein + H + ProteinN6-(octanoyl)lysine  (cytosol)
   Genes: 110_37 or 129_84

100. lipoate-protein ligase B
   Apoprotein + Lipoyl-[acp] ⇌ Acyl-carrierprotein + H + ProteinN6-(lipoyl)lysine  (cytosol)
   Genes: 110_37 or 129_84

101. UDP-3-O-[3-hydroxymyristoyl] glucosamine N-acyltransferase
   Acyl-carrierprotein + 2 H + UDP-2,3-bis(3-hydroxytetradecanoyl)glucosamine ⇌ (3R)-3-Hydroxytetradecanoyl-[acyl-carrierprotein] + UDP-3-O-(3-hydroxytetradecanoyl)-D-glucosamine  (cytosol)

102. enoyl-ACP dehydratase
   H2O + trans-Tetradec-2-enoyl-[acp] ⇌ (3R)-3-Hydroxytetradecanoyl-[acyl-carrierprotein]  (cytosol)

103. n_FA_ACPH2
   Octadecanoyl-[acyl-carrierprotein] + H2O ⇌ Acyl-carrierprotein + 2 H + Octadecanoicacid  (cytosol)

104. n_FA_ACPH3
   H2O + Hexadecenoyl-[acyl-carrierprotein] ⇌ Acyl-carrierprotein + H + (9Z)-Hexadecenoicacid  (cytosol)

105. n_FACOAL2
   ATP + CoA + (9Z)-Hexadecenoicacid → Acyl-CoA + AMP + Diphosphate  (cytosol)
   Genes: 74_21 or 105_66 or 7_12 or 108_2 or 109_11 or 7_3 or 65_7 or 133_3 or 17_1

106. putative glycerol-3-phosphate acyltransferase PlsX
   Acyl-CoA + sn-Glycerol3-phosphate ⇌ 1-Acyl-sn-glycerol3-phosphate + CoA  (cytosol)
   Genes: 40_25

107. phospholipid/glycerol acyltransferase
   CoA + Phosphatidate ⇌ 1-Acyl-sn-glycerol3-phosphate + Acyl-CoA  (cytosol)
   Genes: 44_33 or 10_16

108. n_FACOAL4
   ATP + CoA + Octadecanoicacid → Acyl-CoA + AMP + Diphosphate  (cytosol)
   Genes: 74_21 or 105_66 or 7_12 or 108_2 or 109_11 or 7_3 or 65_7 or 133_3 or 17_1

109. n_FACOAL
   ATP + CoA + Hexadecanoicacid → Acyl-CoA + AMP + Diphosphate  (cytosol)
   Genes: 74_21 or 105_66 or 7_12 or 108_2 or 109_11 or 7_3 or 65_7 or 133_3 or 17_1

110. 3-oxoacyl-[acyl-carrier-protein] reductase
   H + 3-Oxostearoyl-[acp] + NADPH ⇌ 3-Hydroxyoctadecanoyl-[acp] + NADP  (cytosol)
   Genes: 74_20 or 118_14 or 127_119 or 139_4 or 139_5 or 73_4 or 69_12 or 69_56 or 131_70 or 69_13 or 69_58 or 113_60 or 88_10 or 113_82 or 133_74 or 105_32 or 105_17 or 127_114 or 112_168 or 71_42 or 107_107 or 128_54 or 65_8 or 69_61 or 133_81 or 73_80 or 112_44 or 73_113 or 113_79 or 109_102 or 44_20 or 136_14 or 87_27 or 69_47 or 113_71 or 65_33 or 73_112 or 114_29 or 107_117 or 105_40

111. enoyl-ACP dehydratase
   H2O + (2E)-Octadecenoyl-[acp] ⇌ 3-Hydroxyoctadecanoyl-[acp]  (cytosol)

112. n_FACOAL3
   ATP + CoA + (11E)-Octadecenoicacid → Acyl-CoA + AMP + Diphosphate  (cytosol)
   Genes: 74_21 or 105_66 or 7_12 or 108_2 or 109_11 or 7_3 or 65_7 or 133_3 or 17_1

113. 2-vinyl bacteriochlorophyllide hydratase
   H2O + 3-Vinylbacteriochlorophyllidea → 3-Hydroxyethylbacteriochlorophyllidea  (cytosol)

114. hydroxyneurosporene synthase
   H2O + Spheroidenone ⇌ Hydroxyspheroidenone  (cytosol)

115. spheroidene monooxygenase
   2 Reducedferredoxin + 4 H + Hydroxyspheroidene + 2 Oxygen → 2 Oxidizedferredoxin + 3 H2O + Hydroxyspheroidenone  (cytosol)

116. nitrogenase molybdenum-iron protein
   16 ATP + 4 Reducedferredoxin + 16 H2O + Nitrogen → 16 ADP + 4 Oxidizedferredoxin + Hydrogen + 6 H + 2 NH3 + 16 Orthophosphate  (cytosol)
   Genes: 6_28 or 6_27 or 6_29 or 115_72 or 58_1 or 66_41 or 6_31 or 6_30

117. nitrogenase molybdenum-iron protein beta chain
   2 ATP + Reducedferredoxin + 2 H2O → 2 ADP + Oxidizedferredoxin + Hydrogen + 2 Orthophosphate  (cytosol)
   Genes: 6_28 or 6_27 or 6_29 or 115_72 or 58_1 or 66_41 or 6_31 or 6_30

118. nitrogenase molybdenum-iron protein beta chain
   16 ATP + Reducedferredoxin + 16 H2O → 16 ADP + Oxidizedferredoxin + Hydrogen + 14 H + 16 Orthophosphate  (cytosol)
   Genes: 6_28 or 6_27 or 6_29 or 115_72 or 58_1 or 66_41 or 6_31 or 6_30

119. nitrogenase molybdenum-iron protein beta chain
   ATP + Reducedferredoxin + H2O + H → ADP + Oxidizedferredoxin + Hydrogen + Orthophosphate  (cytosol)
   Genes: 6_28 or 6_27 or 6_29 or 115_72 or 58_1 or 66_41 or 6_31 or 6_30

120. bacteriochlorophyll/chlorophyll a synthase
   Bacteriochlorophyllidea + Phytyldiphosphate ⇌ Bacteriochlorophylla + Diphosphate  (cytosol)
   Genes: 115_81

121. hydroxyneurosporene synthase
   H2O + Spheroidene ⇌ Hydroxyspheroidene  (cytosol)

122. S-adenosylmethionine-diacylglycerol 3-amino-3-carboxypropyl transferase
   1,2-Diacyl-sn-glycerol + S-Adenosyl-L-methionine ⇌ 5'-Methylthioadenosine + Diacylglycerylhomoserine  (cytosol)

123. methionine racemase
   L-Methionine ⇌ D-Methionine  (cytosol)

124. thiosulfate:ferricytochrome-c oxidoreductase
   2 Ferricytochromec + 2 Thiosulfate ⇌ 2 Ferrocytochromec + Tetrathionate  (cytosol)

125. LHI-RC-LHII
   2 Ferrocytochromec + 2 H + 2 Photon + Ubiquinone ⇌ 2 Ferricytochromec + Ubiquinol  (cytosol)

126. (R)-Lactate:ferricytochrome-c 2-oxidoreductase
   2 Ferricytochromec + (R)-Lactate → 2 Ferrocytochromec + 2 H + Pyruvate  (cytosol)
   Genes: 105_88 or 102_8 or 71_45 or 11_37 or 113_70

127. nitrite reductase (NO-forming)
   4 Ferrocytochromec + 4 H + Oxygen → 4 Ferricytochromec + 2 H2O  (cytosol)
   Genes: 133_56 or 111_142

128. nitrite reductase (NO-forming)
   Ferricytochromec + H2O + Nitricoxide → Ferrocytochromec + H + Nitrite  (cytosol)
   Genes: 133_56 or 111_142

129. dTDP-4-amino-4,6-dideoxygalactose transaminase
   2-Oxoglutarate + dTDP-4-amino-4,6-dideoxy-D-galactose → 4,6-Dideoxy-4-oxo-dTDP-D-glucose + L-Glutamate  (cytosol)
   Genes: 113_130 or 113_132

130. dTDP-3-amino-3,6-dideoxy-alpha-D-galactopyranose transaminase
   2-Oxoglutarate + dTDP-3-amino-3,6-dideoxy-alpha-D-galactopyranose → L-Glutamate + dTDP-3-dehydro-6-deoxy-alpha-D-galactose  (cytosol)
   Genes: 113_130 or 113_132

131. UDP-4-amino-4,6-dideoxy-N-acetyl-beta-L-altrosamine transaminase
   2-Oxoglutarate + UDP-4-amino-4,6-dideoxy-N-acetyl-beta-L-altrosamine → L-Glutamate + UDP-2-acetamido-2,6-dideoxy-beta-L-arabino-hex-4-ulose  (cytosol)
   Genes: 113_130 or 113_132

132. RXN1824
   H2O + R-S-Cysteinylglycine ⇌ Glycine + S-Substituted L-cysteine  (cytosol)
   Genes: 70_13 or 82_7 or 107_99 or 150_7

133. glutathione synthetase
   ATP + gamma-L-Glutamyl-L-cysteine + Glycine ⇌ ADP + Glutathione + H + Orthophosphate  (cytosol)
   Genes: 114_2 or 86_21

134. NADPH-glutathione reductase
   2 Glutathione + NADP ⇌ Glutathionedisulfide + H + NADPH  (cytosol)
   Genes: 115_2 or 73_119 or 42_18 or 105_50 or 68_21

135. putative glutathione peroxidase
   2 Glutathione + H2O2 → Glutathionedisulfide + 2 H2O  (cytosol)
   Genes: 143_22

136. glutathione-dependent formaldehyde-activating enzyme
   Formaldehyde + Glutathione → S-(Hydroxymethyl)glutathione  (cytosol)
   Genes: 111_150

137. S-formylglutathione hydrolase
   S-Formylglutathione + H2O ⇌ Formate + Glutathione + H  (cytosol)
   Genes: 127_52

138. putative GTP cyclohydrolase
   H2O + Formamidopyrimidinenucleosidetriphosphate ⇌ Formate + H + 2,5-Diaminopyrimidinenucleosidetriphosphate  (cytosol)
   Genes: 39_9 or 110_10

139. 2-hydroxymuconate-6-semialdehyde hydrolase
   Formate + 2-oxopent-4-enoate → 2-Hydroxymuconatesemialdehyde + H2O  (cytosol)
   Genes: 107_6

140. putative GTP cyclohydrolase
   2,5-Diaminopyrimidinenucleosidetriphosphate ⇌ 2,5-Diamino-6-(5'-triphosphoryl-3',4'-trihydroxy-2'-oxopentyl)-  (cytosol)
   Genes: 39_9 or 110_10

141. putative GTP cyclohydrolase
   2-Amino-4-hydroxy-6-(erythro-1,2,3-trihydroxypropyl)dihydropteridine + H2O ⇌ 2,5-Diamino-6-(5'-triphosphoryl-3',4'-trihydroxy-2'-oxopentyl)-  (cytosol)
   Genes: 39_9 or 110_10

142. lactoylglutathione lyase
   (R)-S-Lactoylglutathione ⇌ Glutathione + Methylglyoxal  (cytosol)
   Genes: 127_10 or 112_98 or 132_37 or 111_155

143. RX:glutathione R-transferase
   Glutathione + RX ⇌ Halide + R-S-Glutathione  (cytosol)
   Genes: 70_28 or 114_39 or 81_32 or 83_22 or 81_21 or 113_16 or 82_24 or 81_33 or 67_32 or 127_97

144. serine hydroxymethyltransferase
   Glycine + H2O + 5,10-Methylenetetrahydrofolate ⇌ L-Serine + Tetrahydrofolate  (cytosol)
   Genes: 129_46 or 67_42

145. CDP-alcohol phosphatidyltransferase
   CDP-diacylglycerol + L-Serine ⇌ CMP + H + Phosphatidylserine  (cytosol)
   Genes: 73_116

146. phosphatidylserine decarboxylase
   H + Phosphatidylserine → CO2 + Phosphatidylethanolamine  (cytosol)
   Genes: 73_115

147. phospholipase D/transphosphatidylase
   H2O + Phosphatidylethanolamine → Ethanolamine + H + Phosphatidate  (cytosol)
   Genes: 46_8

148. diacylglycerol kinase
   1,2-Diacyl-sn-glycerol + ATP ⇌ ADP + H + Phosphatidate  (cytosol)
   Genes: 81_59 or 115_85

149. Lipopolysaccharide biosynthesis
   6 ATP + 3 CMP-3-deoxy-D-manno-octulosonate + 3 H2O + Lauroyl-KDO2-lipidIV(A) + Tetradecanoyl-[acp] + 2 Phosphatidylethanolamine + 3 Sedoheptulose7-phosphate + 2 UDP-glucose → 2 1,2-Diacyl-sn-glycerol + Acyl-carrierprotein + 9 ADP + 2 CDP + CMP + 11 H + LPS + 3 Orthophosphate + 3 Diphosphate + 2 UDP  (cytosol)

150. SQDG synthase
   1,2-Diacyl-sn-glycerol + UDP-6-sulfoquinovose ⇌ 2 H + Sulfoquinovosyldiacylglycerol + UDP  (cytosol)

151. dihydrofolate reductase
   NADP + Tetrahydrofolate ⇌ Dihydrofolate + H + NADPH  (cytosol)
   Genes: 132_38 or 132_39

152. glycine cleavage system aminomethyltransferase T
   S-Aminomethyldihydrolipoylprotein + H + Tetrahydrofolate → Dihydrolipoylprotein + 5,10-Methylenetetrahydrofolate + NH3  (cytosol)
   Genes: 79_18 or 111_35 or 130_19

153. phosphoribosylglycinamide formyltransferase
   10-Formyltetrahydrofolate + 5'-Phosphoribosylglycinamide ⇌ 5'-Phosphoribosyl-N-formylglycinamide + H + Tetrahydrofolate  (cytosol)
   Genes: 12_31 or 12_32 or 68_1 or 110_5

154. 3-Oxopropanoate:NAD+ oxidoreductase
   H2O + 3-Oxopropanoate + NAD ⇌ 2 H + Malonate + NADH  (cytosol)

155. branched chain amino acid: 2-keto-4-methylthiobutyrate aminotransferase
   D-Aspartate + D-4-Hydroxy-2-oxoglutarate ⇌ L-erythro-4-Hydroxyglutamate + H + Oxaloacetate  (cytosol)
   Genes: 126_38 or 109_87 or 129_33

156. bifunctional proline dehydrogenase/pyrroline-5-carboxylate dehydrogenase
   L-1-Pyrroline-3-hydroxy-5-carboxylate + 2 H2O + NADP ⇌ L-erythro-4-Hydroxyglutamate + 2 H + NADPH  (cytosol)

157. malate dehydrogenase
   (S)-Malate + NAD ⇌ H + NADH + Oxaloacetate  (cytosol)
   Genes: 68_27 or 115_57

158. aromatic amino acid aminotransferase
   L-Arogenate + Oxaloacetate ⇌ L-Aspartate + Prephenate  (cytosol)
   Genes: 127_86

159. 3-oxalomalate glyoxylate-lyase (oxaloacetate-forming)
   3-Oxalomalate ⇌ Glyoxylate + Oxaloacetate  (cytosol)

160. methylmalonyl-CoA carboxy-lyase
   L-erythro-3-Methylmalyl-CoA ⇌ Glyoxylate + Propanoyl-CoA  (cytosol)

161. Acyl-CoA dehydrogenase
   FAD + Propanoyl-CoA ⇌ FADH2 + Propenoyl-CoA  (cytosol)

162. enoyl-CoA hydratase
   3-Hydroxypropionyl-CoA ⇌ H2O + Propenoyl-CoA  (cytosol)
   Genes: 111_91 or 79_15 or 74_27 or 74_28 or 111_213 or 10_24 or 113_90 or 113_72 or 103_1 or 107_89 or 109_8 or 71_21 or 127_113 or 127_52

163. crotonyl-CoA carboxylase/reductase
   CO2 + NADPH + Propenoyl-CoA → (2S)-Methylmalonyl-CoA + NADP  (cytosol)
   Genes: 127_35 or 115_83 or 128_95

164. (S)-methylmalonyl-CoA decarboxylase
   (2S)-Methylmalonyl-CoA → CO2 + Propanoyl-CoA  (cytosol)
   Genes: 111_91

165. phosphate propanoyltransferase
   Orthophosphate + Propanoyl-CoA → CoA + Propanoylphosphate  (cytosol)
   Genes: 12_13

166. acetate kinase
   ATP + Propanoate ⇌ ADP + Propanoylphosphate  (cytosol)
   Genes: 105_39 or 10_12 or 10_11 or 111_20

167. allantoate amidohydrolase
   3-Ureidoisobutyrate + H2O + 2 H ⇌ CO2 + 3-Aminoisobutyricacid + NH3  (cytosol)

168. aldehyde dehydrogenase
   D-Glyceraldehyde + H2O + NAD ⇌ D-Glycerate + 2 H + NADH  (cytosol)
   Genes: 107_40

169. (R)-Glycerate:NAD+ oxidoreductase
   D-Glycerate + NAD ⇌ 2-Hydroxy-3-oxopropanoate + H + NADH  (cytosol)
   Genes: 128_66 or 71_20

170. phosphoglucosamine mutase
   alpha-D-Glucosamine1-phosphate ⇌ D-Glucosamine6-phosphate  (cytosol)
   Genes: 127_33 or 9_39 or 110_21